# Cardiolipin Biosynthesis CL(15:0/15:0/20:1(11Z)/22:0) (PW011483)

Organism: Saccharomyces cerevisiae S288C
Source: YMDB

## Proteins
Probable 1-acyl-sn-glycerol-3-phosphate acyltransferase (SLC1, YDL052C, P33333); Glycerol-3-phosphate O-acyltransferase 1 (GPT1, YBL011W, P32784); Glycerol-3-phosphate O-acyltransferase 2 (GPT2, YKR067W, P36148); Lysophospholipid acyltransferase (ALE1, YOR175C, Q08548); CDP-diacylglycerol--glycerol-3-phosphate 3-phosphatidyltransferase (PGS1, YCL004W, P25578); Phosphatidate cytidylyltransferase (CDS1, YBR029C, P38221); Cardiolipin synthase (CRD1, YDL142C, Q07560); Lipase 5 (TGL5, YOR081C, Q12043); Lipase 4 (TGL4, YKR089C, P36165); Phosphatidylglycerophosphatase GEP4, mitochondrial (GEP4, YHR100C, P38812); Taz1p (N1NWI7); Cld1p (N1P9W4); Mitochondrial distribution and morphology protein 35 (MDM35, YKL053C-A, O60200); Mitochondrial distribution and morphology protein 10 (MDM10, YAL010C, P18409); Maintenance of mitochondrial morphology protein 1 (MMM1, YLL006W, P41800); Mitochondrial distribution and morphology protein 34 (MDM34, YGL219C, P53083); Phosphatidate cytidylyltransferase, mitochondrial (TAM41, YGR046W, P53230); Protein UPS1, mitochondrial (UPS1, YLR193C, Q05776); Lysophosphatidic acid:oleoyl-CoA acyltransferase 1 (LOA1, YPR139C, Q06508); Mitochondrial distribution and morphology protein 12 (MDM12, YOL009C, Q92328)

## Metabolites
Coenzyme A; Glycerol 3-phosphate; Pyrophosphate; LPA(16:0/0:0); Cytidine triphosphate; Palmityl-CoA; Dihydroxyacetone phosphate; Cytidine monophosphate; NADPH; NADP; hexadec-2-enoyl-CoA; palmitoyl-CoA; hydron; water; phosphate; PA(16:0/16:1(9Z)); CL(15:0/15:0/20:1(11Z)/22:0); 1-MLCL(0:0/16:0/16:0/16:0); 2-MLCL(16:0/16:0/16:0/0:0); CDP-DG(15:0/15:0); CDP-DG(20:1(11Z)/22:0); PA(15:0/15:0); PGP(15:0/15:0); PG(15:0/15:0); Glycerone phosphate

## Reactions of these enzymes among the pathway's metabolites
1. PA(15:0/15:0) + Hydrogen Ion + Cytidine triphosphate => Pyrophosphate + CDP-DG(15:0/15:0); enzyme: Phosphatidate cytidylyltransferase (CDS1), Phosphatidate cytidylyltransferase, mitochondrial (TAM41)
2. CDP-DG(15:0/15:0) + Glycerol 3-phosphate => PGP(15:0/15:0) + Hydrogen Ion + Cytidine monophosphate; enzyme: CDP-diacylglycerol--glycerol-3-phosphate 3-phosphatidyltransferase (PGS1)
3. PGP(15:0/15:0) + Water => Phosphate + PG(15:0/15:0); enzyme: Phosphatidylglycerophosphatase GEP4, mitochondrial (GEP4)
4. PG(15:0/15:0) + CDP-DG(20:1(11Z)/22:0) => Cytidine monophosphate + Hydrogen Ion + CL(15:0/15:0/20:1(11Z)/22:0); enzyme: Cardiolipin synthase (CRD1)
5. CL(15:0/15:0/20:1(11Z)/22:0) => 1-MLCL(0:0/16:0/16:0/16:0); enzyme: Cld1p (N1P9W4)
6. 2-MLCL(16:0/16:0/16:0/0:0) => CL(15:0/15:0/20:1(11Z)/22:0); enzyme: Taz1p (N1NWI7)